TCA cycle VII (acetate-producers) in an organism or community that the file does not name
Subsystem of UTI89 (AuReMe/MeneVal), a genome-scale metabolic model of an organism or community that the file does not name. It holds 7 reactions and 20 genes.

reaction | equation | compartment | EC | gene rule | PMID
FUMHYDR-RXN: fumarate hydratase class II | (S)-malate <-> H2O + fumarate | cytosol | - | (UTI89_C4715) or (UTI89_C1799) or (UTI89_C1800) | -
RXN-14971: fumarate reductase 13 kDa hydrophobic protein | an electron-transfer quinone + succinate <-> an electron-transfer quinol + fumarate | cytosol | - | (UTI89_C4753) or (UTI89_C4754) or (UTI89_C0720) or (UTI89_C0719) or (UTI89_C4751) or (UTI89_C4752) or (UTI89_C0718) or (UTI89_C0120) or (UTI89_C0717) | -
MALATE-DEHYDROGENASE-ACCEPTOR-RXN: malate dehydrogenase | an electron-transfer quinone + (S)-malate <-> an electron-transfer quinol + oxaloacetate | cytosol | - | UTI89_C2490 | -
CITSYN-RXN: putative citrate synthase | acetyl-CoA + H2O + oxaloacetate -> citrate + coenzyme A + H+ | cytosol | - | (UTI89_C0364) or (UTI89_C0715) or (UTI89_C0716) | -
ACONITATEDEHYDR-RXN: aconitate hydratase 2 | citrate <-> cis-aconitate + H2O | cytosol | - | (UTI89_C1547) or (UTI89_C0131) or (UTI89_C0769) | -
ACONITATEHYDR-RXN: cis-aconitate hydratase | cis-aconitate + H2O <-> D-threo-isocitrate | cytosol | - | (UTI89_C0131) or (UTI89_C1547) or (UTI89_C0769) | -
ISOCITDEH-RXN: NADP Isocitrate dehydrogenase | D-threo-isocitrate + NADP+ <-> 2-oxoglutarate + CO2 + NADPH | cytosol | - | UTI89_C1266 | -

Genes: UTI89_C1547, UTI89_C0131, UTI89_C0769, UTI89_C0364, UTI89_C0715, UTI89_C0716, UTI89_C4715, UTI89_C1799, UTI89_C1800, UTI89_C1266, UTI89_C2490, UTI89_C4753, UTI89_C4754, UTI89_C0720, UTI89_C0719, UTI89_C4751, UTI89_C4752, UTI89_C0718, UTI89_C0120, UTI89_C0717